One subsystem of 449673.7 (emmamglass/ProbioticsAndWomensHealth), a genome-scale metabolic model of Bacteroides stercoris ATCC 43183: 23 reactions and 32 genes.
The model file names no subsystems; reactions are grouped by the subsystem or pathway that their identifiers have in BiGG, VMH, KEGG or MetaCyc, so a group may be only a fragment of its pathway.
Gene identifiers with a prefix, such as bcel:BcellWH2_04702, appear to be sequence matches in KEGG and can belong to other species.

- L-Serine <=> Dehydroalanine + H2O in the cytosol. L-Serine hydro-lyase (deaminating) (EC 4.3.1.17), encoded by bcel:BcellWH2_04702.
- L-Homoserine + Succinyl-CoA => O-Succinyl-L-homoserine + CoA in the cytosol. Homoserine O-Succinyltransferase (EC 2.3.1.46), encoded by bun:Bun01g_13510.
- Acetyl-CoA + L-Homoserine => O-Acetyl-L-homoserine + CoA in the cytosol. Acetyl-CoA:L-homoserine O-acetyltransferase (EC 2.3.1.31), encoded by bun:Bun01g_13510.
- H2S + O-Acetyl-L-homoserine => Acetate + Homocysteine in the cytosol. O-Acetyl-L-Homoserine:Hydrogen Sulfide S-(3-Amino-3-Carboxypropyl)Transferase (EC 2.5.1.49, 4.2.99.10), encoded by bcac:CGC64_17670 or bhf:C3V43_04760.
- Homocysteine + 5-Methyltetrahydrofolate <=> L-Methionine + Tetrahydrofolate in the cytosol. 5-Methyltetrahydrofolate:L-homocysteine S-methyltransferase (EC 2.1.1.13), encoded by bun:Bun01g_35560 or parc:CI960_12965 or daa:AKL17_2636.
- L-Methionine + trdox + H2O <=> L-Methionine S-oxide + trdrd in the cytosol. L-methionine:oxidized-thioredoxin S-oxidoreductase (EC 1.8.4.13, 1.8.4.14), encoded by bcel:BcellWH2_04164.
- H2O + ATP + L-Methionine => Phosphate + PPi + S-Adenosyl-L-methionine + H+ in the cytosol. Methionine Adenosyltransferase (EC 2.5.1.6), encoded by bcel:BcellWH2_02892.
- DNA cytosine + S-Adenosyl-L-methionine <=> DNA 5-methylcytosine + S-Adenosyl-homocysteine + H+ in the cytosol. DNA (cytosine-5-)-methyltransferase (EC 2.1.1.37), encoded by fpy:FPG101_03045 or bis:DXK01_006850 or esu:EUS_06770 or ank:AnaeK_3948.
- H2O + S-Adenosyl-homocysteine <=> S-Ribosylhomocysteine + Adenine in the cytosol. S-Adenosyl-L-homocysteine homocysteinylribohydrolase (EC 3.2.2.9), encoded by bhl:Bache_0901 or bun:Bun01g_19700.
- 5-Methylthioadenosine + H2O <=> 5-Methylthio-D-ribose + Adenine in the cytosol. 5'-methylthioadenosine nucleosidase (EC 3.2.2.16, 3.2.2.9), encoded by bhl:Bache_0901 or bun:Bun01g_19700.
- methylthioribose-1-phosphate + Adenine => Phosphate + 5-Methylthioadenosine in the cytosol. S-Methyl-5'-Thioadenosine:Phosphate S-Methyl-5-Thio-Alpha-D-Ribosyl-Transferase (EC 2.4.2.28), encoded by thef:E1B22_09150.
- S-Ribosylhomocysteine => N-(3-Oxododecanoyl)homoserine lactone + Homocysteine in the cytosol. S-(5-deoxy-D-ribos-5-yl)-L-homocysteine homocysteine-lyase[(4S)-4,5-dihydroxypentan-2,3-dione-forming] (EC 4.4.1.21), encoded by bhl:Bache_0902.
- Homocysteine + 5-Methyltetrahydropteroyltri-L-glutamate => L-Methionine + Tetrahydropteroyltri-L-glutamate in the cytosol. 5-Methyltetrahydropteroyltriglutamate---Homocysteine S-Methyltransferase (EC 2.1.1.14), encoded by bun:Bun01g_29750.
- Acetyl-CoA + L-Serine <=> CoA + O-Acetyl-L-serine in the cytosol. Serine Acetyltransferase (EC 2.3.1.30), encoded by bun:Bun01g_06600 or mpl:Mpal_1220 or pgi:PG_0115.
- H2S + O-Acetyl-L-serine => Acetate + L-Cysteine in the cytosol. Cysteine Synthase (EC 2.5.1.47, 2.5.1.65), encoded by bun:Bun01g_06590 or pfla:Pflav_073950 or bun:Bun01g_17830.
- Mercaptopyruvate + L-Glutamate <=> 2-Oxoglutarate + L-Cysteine in the cytosol. CGT (EC 2.6.1.1, 2.6.1.3), encoded by tta:Theth_1270 or bun:Bun01g_30160 or bfr:BF0595.
- L-Cysteate + 2-Oxoglutarate <=> 3-Sulfopyruvate + L-Glutamate in the cytosol. L-Cysteate:2-oxoglutarate aminotransferase (EC 2.6.1.1), encoded by tta:Theth_1270 or bun:Bun01g_30160 or bfr:BF0595.
- 3-Sulfinoalanine + 2-Oxoglutarate <=> 3-Sulfinopyruvate + L-Glutamate in the cytosol. 3-Sulfino-L-Alanine:2-Oxoglutarate Aminotransferase (EC 2.6.1.1), encoded by tta:Theth_1270 or bun:Bun01g_30160 or bfr:BF0595.
- (2R)-3-Sulfolactate + NAD <=> NADH + H+ + 3-Sulfopyruvate in the cytosol. (R)-2-hydroxyacid:NAD+ oxidoreductase (EC 1.1.1.272, 1.1.1.337), encoded by bun:Bun01g_02910 or bun:Bun01g_01180.
- H2O + L-Cysteine => NH3 + Pyruvate + H+ + H2S in the cytosol. L-Cysteine Hydrogen-Sulfide-Lyase (Deaminating; Pyruvate-Forming) (EC 4.1.99.1, 4.4.1.1, 4.4.1.28), encoded by mfe:Mefer_1194 or bun:Bun01g_16370.
- L-Cystine + H2O <=> Thiocysteine + NH3 + Pyruvate in the cytosol. L-Cystine L-Cysteine-Lyase (Deaminating) (EC 4.4.1.1, 4.4.1.8), encoded by bun:Bun01g_16370.
- (2R)-2-azaniumyl-4-{[(2R)-2-azaniumyl-2-carboxylatoethyl]sulfanyl}butanoate + H2O => NH3 + Pyruvate + Homocysteine in the cytosol. Beta-cystathionase (EC 4.4.1.8), encoded by bun:Bun01g_16370.
- 3-Sulfinoalanine + H+ <=> Sulfur dioxide + L-Alanine in the cytosol. 3-Sulfino-L-alanine 4-carboxy-lyase (EC 4.1.1.12), encoded by bun:Bun01g_20960.

Genes: bcel:BcellWH2_04164, fpy:FPG101_03045, bis:DXK01_006850, esu:EUS_06770, ank:AnaeK_3948, bun:Bun01g_06590, pfla:Pflav_073950, bun:Bun01g_17830, bcel:BcellWH2_04702, bun:Bun01g_35560, parc:CI960_12965, daa:AKL17_2636, bhl:Bache_0901, bun:Bun01g_19700, bun:Bun01g_13510, bun:Bun01g_06600, mpl:Mpal_1220, pgi:PG_0115, bhl:Bache_0902, tta:Theth_1270, bun:Bun01g_30160, bfr:BF0595, bun:Bun01g_02910, bun:Bun01g_01180, bcac:CGC64_17670, bhf:C3V43_04760, mfe:Mefer_1194, bun:Bun01g_16370, bun:Bun01g_20960, bcel:BcellWH2_02892, bun:Bun01g_29750, thef:E1B22_09150

Subsystem: Cysteine and methionine metabolism